Glycine, serine and threonine metabolism in Ligilactobacillus ruminis DSM 20403 = NBRC 102161
Subsystem of Lactobacillus ruminis DSM 20403 = NBRC 102161 (Tjmoutinho/Lactobacillus), a genome-scale metabolic model of Ligilactobacillus ruminis DSM 20403 = NBRC 102161. It holds 15 reactions and 18 genes.
The model file names no subsystems; reactions are grouped by the subsystem or pathway that their identifiers have in BiGG, VMH, KEGG or MetaCyc, so a group may be only a fragment of its pathway.

1. L-serine ammonia-lyase, EC 4.2.1.13, 4.3.1.17, 4.3.1.19
   L-Serine -> NH3 + Pyruvate  (cytosol)
   Genes: 1423798_._3_._peg_._2087 and 1423798_._3_._peg_._2088

2. ATP:L-aspartate 4-phosphotransferase, EC 2.7.2.4
   ATP + L-Aspartate <-> ADP + 4-Phospho-L-aspartate  (cytosol)
   Genes: (1423798_._3_._peg_._1057 or 1423798_._3_._peg_._1915) or 1423798_._3_._peg_._2148

3. L-Aspartate-4-semialdehyde:NADP+ oxidoreductase (phosphorylating), EC 1.2.1.11
   NADPH + H+ + 4-Phospho-L-aspartate -> NADP + Phosphate + L-Aspartate4-semialdehyde  (cytosol)
   Genes: 1423798_._3_._peg_._132 or 1423798_._3_._peg_._132

4. L-Homoserine:NAD+ oxidoreductase, EC 1.1.1.3
   NAD + L-Homoserine <-> NADH + H+ + L-Aspartate4-semialdehyde  (cytosol)
   Genes: 1423798_._3_._peg_._508 or 1423798_._3_._peg_._508

5. L-Homoserine:NADP+ oxidoreductase, EC 1.1.1.3
   NADP + L-Homoserine <-> NADPH + H+ + L-Aspartate4-semialdehyde  (cytosol)
   Genes: 1423798_._3_._peg_._508 or 1423798_._3_._peg_._508

6. ATP:(R)-glycerate 3-phosphotransferase, EC 2.7.1.31
   ATP + Glycerate <-> ADP + H+ + 3-Phosphoglycerate  (cytosol)
   Genes: 1423798_._3_._peg_._1147 or 1423798_._3_._peg_._1779

7. 3-Phospho-D-glycerate:NAD+ 2-oxidoreductase, EC 1.1.1.95
   NAD + 3-Phosphoglycerate <-> NADH + H+ + 3-Phosphonooxypyruvate  (cytosol)
   Genes: 1423798_._3_._peg_._333 or 1423798_._3_._peg_._795

8. 3-Phosphoserine:2-oxoglutarate aminotransferase, EC 2.6.1.52
   2-Oxoglutarate + phosphoserine <-> L-Glutamate + 3-Phosphonooxypyruvate  (cytosol)
   Genes: 1423798_._3_._peg_._332

9. ATP:L-homoserine O-phosphotransferase, EC 2.7.1.39
   ATP + L-Homoserine <-> ADP + H+ + O-Phospho-L-homoserine  (cytosol)
   Genes: 1423798_._3_._peg_._509

10. O-phospho-L-homoserine phosphate-lyase (adding water;L-threonine-forming), EC 4.2.3.1, 4.2.99.2
   H2O + O-Phospho-L-homoserine -> Phosphate + L-Threonine  (cytosol)
   Genes: 1423798_._3_._peg_._507

11. rxn12191, EC 1.1.1.-, 1.1.1.1
   NADP + Choline <-> NADPH + H+ + Betaine aldehyde  (cytosol)
   Genes: 1423798_._3_._peg_._1209 or 1423798_._3_._peg_._1394 or 1423798_._3_._peg_._2130

12. choline dehydrogenase, EC 1.1.1.1
   NAD + Choline <-> NADH + H+ + Betaine aldehyde  (cytosol)
   Genes: 1423798_._3_._peg_._1209 or 1423798_._3_._peg_._1394 or 1423798_._3_._peg_._2130

13. S-aminomethyldihydrolipoylprotein:(6S)-tetrahydrofolate aminomethyltransferase (ammonia-forming), EC 2.1.2.10
   Tetrahydrofolate + S-Aminomethyldihydrolipoylprotein -> NH3 + 5-10-Methylenetetrahydrofolate + Dihydrolipolprotein  (cytosol)
   Genes: 1423798_._3_._peg_._150

14. (R)-1-Aminopropan-2-ol:NAD+ oxidoreductase, EC 1.1.1.75
   NAD + 1-Aminopropan-2-ol -> NADH + H+ + Aminoacetone  (cytosol)

15. Aminoacetone:oxygen oxidoreductase(deaminating)(flavin-containing), EC 1.4.3.21, 1.4.3.4
   H2O + O2 + Aminoacetone -> NH3 + H2O2 + 2-Oxopropanal  (cytosol)

Genes: 1423798_._3_._peg_._2087, 1423798_._3_._peg_._2088, 1423798_._3_._peg_._1057, 1423798_._3_._peg_._1915, 1423798_._3_._peg_._2148, 1423798_._3_._peg_._1147, 1423798_._3_._peg_._1779, 1423798_._3_._peg_._508, 1423798_._3_._peg_._132, 1423798_._3_._peg_._509, 1423798_._3_._peg_._1209, 1423798_._3_._peg_._1394, 1423798_._3_._peg_._2130, 1423798_._3_._peg_._507, 1423798_._3_._peg_._333, 1423798_._3_._peg_._795, 1423798_._3_._peg_._150, 1423798_._3_._peg_._332